Model Exported from COBRA Toolbox (arendma/COMMIT): Linoleic acid metabolism
Organism: Chlamydomonas reinhardtii
4 reactions and 2 genes.

- linoleic acid (all cis C18:2) n-6 + O2 => (9Z,11E)-(13S)-13-Hydroperoxyoctadeca-9,11-dienoic acid in the cytosol. linoleate 13-lipoxygenase (EC 1.13.11.12, 1.13.11.33), encoded by Cre12.g512300.t1.2.
- (9Z,11E)-(13S)-13-Hydroperoxyoctadeca-9,11-dienoic acid + 2 H+ => (9Z,11E)-(13S)-13-Hydroxyoctadeca-9,11-dienoic acid + H2O in the cytosol. 13-HPODE dehydratase, no gene assigned.
- (9Z,11E)-(13S)-13-Hydroxyoctadeca-9,11-dienoic acid + Nicotinamide adenine dinucleotide => (9Z,11E)-13-Oxooctadeca-9,11-dienoic acid + H+ + Nicotinamide adenine dinucleotide - reduced in the cytosol. 13-HODE:NAD oxidoreductase (EC 1.1.1.-), no gene assigned.
- H+ + linoleic acid (all cis C18:2) n-6 + Nicotinamide adenine dinucleotide - reduced + O2 => 2 H2O + gamma-linolenic acid + Nicotinamide adenine dinucleotide in the cytosol. linoleoyl-CoA delta6-desaturase, encoded by Cre01.g037700.t1.2.

Genes: Cre12.g512300.t1.2, Cre01.g037700.t1.2